One subsystem of KBase model GCF_000831005.1, a genome-scale metabolic model of Marinobacter salarius: 7 reactions and 8 genes.
The model file names no subsystems; reactions are grouped by the subsystem or pathway that their identifiers have in BiGG, VMH, KEGG or MetaCyc, so a group may be only a fragment of its pathway.

1. 2-Methyl-3-oxopropanoate:NAD+ oxidoreductase (CoA-propanoylating), EC 1.2.1.27
   NAD + CoA + 3-Oxo-2-methylpropanoate ⇌ NADH + CO2 + Propionyl-CoA  (cytosol)
   Genes: AU15_RS04960

2. propanoyl-CoA:oxaloacetate C-propanoyltransferase (thioester-hydrolysing, 1-carboxyethyl-forming), EC 2.3.3.5, 4.1.3.31
   H2O + Oxaloacetate + Propionyl-CoA → CoA + H+ + 2-Methylcitrate  (cytosol)
   Genes: AU15_RS14905

3. 2-Hydroxybutane-1,2,3-tricarboxylate hydro-lyase, EC 4.2.1.79
   2-Methylcitrate ⇌ H2O + cis-2-Methylaconitate  (cytosol)
   Genes: AU15_RS14875 or AU15_RS14900

4. (2S,3R)-3-Hydroxybutane-1,2,3-tricarboxylate hydro-lyase, EC 4.2.1.99
   Methylisocitrate ⇌ H2O + cis-2-Methylaconitate  (cytosol)
   Genes: AU15_RS01390

5. Propanoate:CoA ligase (ADP-forming), EC 6.2.1.13
   ATP + CoA + Propionate ⇌ ADP + Phosphate + Propionyl-CoA  (cytosol)
   Genes: AU15_RS12745

6. (2S,3R)-3-hydroxybutane-1,2,3-tricarboxylate pyruvate-lyase (succinate-forming), EC 4.1.3.30
   Methylisocitrate ⇌ Pyruvate + Succinate  (cytosol)
   Genes: AU15_RS14910

7. glycerone-phosphate phosphate-lyase (methylglyoxal-forming), EC 4.2.3.3
   Glycerone-phosphate → Phosphate + 2-Oxopropanal  (cytosol)
   Genes: AU15_RS17685

Genes: AU15_RS04960, AU15_RS14905, AU15_RS14910, AU15_RS17685, AU15_RS12745, AU15_RS14875, AU15_RS14900, AU15_RS01390

Subsystem: Propanoate metabolism